# Cardiolipin Biosynthesis CL(a-13:0/i-13:0/i-19:0/a-15:0) (SMP0045811, PW046717)

Organism: Homo sapiens
Category: Disease

## Description
Cardiolipin (CL) is an important component of the inner mitochondrial membrane where it constitutes about 20% of the total lipid composition. It is essential for the optimal function of numerous enzymes that are involved in mitochondrial energy metabolism. (Wikipedia) Cardiolipin biosynthesis occurs mainly in the mitochondria, but there also exists an alternative synthesis route for CDP-diacylglycerol that takes place in the endoplasmic reticulum. This second route may supplement this pathway. All membrane-localized enzymes are coloured dark green in the image. First, dihydroxyacetone phosphate (or glycerone phosphate) from glycolysis is used by the cytosolic enzyme glycerol-3-phosphate dehydrogenase [NAD(+)] to synthesize sn-glycerol 3-phosphate. Second, the mitochondrial outer membrane enzyme glycerol-3-phosphate acyltransferase esterifies an acyl-group to the sn-1 position of sn-glycerol 3-phosphate to form 1-acyl-sn-glycerol 3-phosphate (lysophosphatidic acid or LPA). Third, the enzyme 1-acyl-sn-glycerol-3-phosphate acyltransferase converts LPA into phosphatidic acid (PA or 1,2-diacyl-sn-glycerol 3-phosphate) by esterifying an acyl-group to the sn-2 position of the glycerol backbone. PA is then transferred to the inner mitochondrial membrane to continue cardiolipin synthesis. Fourth, magnesium-dependent phosphatidate cytidylyltransferase catalyzes the conversion of PA into CDP-diacylglycerol. Fifth, CDP-diacylglycerol--glycerol-3-phosphate 3-phosphatidyltransferase synthesizes phosphatidylglycerophosphate (PGP). Sixth, phosphatidylglycerophosphatase and protein-tyrosine phosphatase dephosphorylates PGP to form phosphatidylglycerol (PG). Last, cardiolipin synthase catalyzes the synthesis of cardiolipin by transferring a phosphatidyl group from a second CDP-diacylglycerol to PG. It requires a divalent metal cation cofactor. Newly synthesized cardiolipins undergo remodeling, a process carried out by the enzyme tafazzin. A mutated tafazzin gene disrupts this post-synthetic remodeling and causes Barth syndrome (BTHS), an X-linked human disease (PMID: 16973164). BTHS patients seem to lack acyl specificity and consequently, many potential cardiolipin species can exist (PMID: 16226238).

## Steps
1. NADH + Dihydroxyacetone phosphate + Hydrogen Ion => NAD + Glycerol 3-phosphate; catalysed by Glycerol-3-phosphate dehydrogenase [NAD(+)], cytoplasmic (GPD1)
2. Anteisotridecanoyl-CoA + Glycerol 3-phosphate => Coenzyme A + LPA(a-13:0/0:0); catalysed by Glycerol-3-phosphate acyltransferase 1, mitochondrial (GPAM)
3. LPA(a-13:0/0:0) + Isotridecanoyl-CoA => Coenzyme A + PA(a-13:0/i-13:0); catalysed by 1-acyl-sn-glycerol-3-phosphate acyltransferase epsilon (AGPAT5)
4. Cytidine triphosphate + PA(a-13:0/i-13:0) => CDP-DG(a-13:0/i-13:0) + Pyrophosphate; catalysed by Phosphatidate cytidylyltransferase 2 (CDS2); EC 2.7.7.41
5. CDP-DG(a-13:0/i-13:0) + Glycerol 3-phosphate => Cytidine monophosphate + PGP(a-13:0/i-13:0); catalysed by CDP-diacylglycerol--glycerol-3-phosphate 3-phosphatidyltransferase, mitochondrial (PGS1); EC 2.7.8.5
6. PGP(a-13:0/i-13:0) + Water => PG(a-13:0/i-13:0) + Phosphate; catalysed by Phosphatidylglycerophosphatase and protein-tyrosine phosphatase 1 (PTPMT1)
7. CDP-DG(i-19:0/a-15:0) + PG(a-13:0/i-13:0) => Cytidine monophosphate + CL(a-13:0/i-13:0/i-19:0/a-15:0); catalysed by Cardiolipin synthase (CRLS1)

## Linked pathways
Glycolysis via Dihydroxyacetone phosphate

## Proteins
Phosphatidate cytidylyltransferase 2 (CDS2, O95674); Cardiolipin synthase (CRLS1, Q9UJA2); CDP-diacylglycerol--glycerol-3-phosphate 3-phosphatidyltransferase, mitochondrial (PGS1, Q32NB8); Glycerol-3-phosphate acyltransferase 1, mitochondrial (GPAM, Q9HCL2); Glycerol-3-phosphate dehydrogenase [NAD(+)], cytoplasmic (GPD1, P21695); Phosphatidylglycerophosphatase and protein-tyrosine phosphatase 1 (PTPMT1, Q8WUK0); 1-acyl-sn-glycerol-3-phosphate acyltransferase epsilon (AGPAT5, Q9NUQ2)

## Metabolites
Anteisotridecanoyl-CoA; CDP-DG(a-13:0/i-13:0); CDP-DG(i-19:0/a-15:0); CL(a-13:0/i-13:0/i-19:0/a-15:0); Coenzyme A; Cytidine monophosphate; Cytidine triphosphate; Dihydroxyacetone phosphate; Glycerol 3-phosphate; Hydrogen Ion; Isotridecanoyl-CoA; LPA(a-13:0/0:0); NAD; NADH; PA(a-13:0/i-13:0); PG(a-13:0/i-13:0); PGP(a-13:0/i-13:0); Phosphate; Pyrophosphate; Water

## References
PMID 16678169, PMID 21173190, PMID 22409430, PMID 18238778, PMID 16460752, PMID 24549054, PMID 7772607, PMID 14702039, PMID 17974005